Limonene and pinene degradation in Listeria monocytogenes serotype 4b str. 81-0592
Subsystem of 1196160.3 (emmamglass/PATHGENN), a genome-scale metabolic model of Listeria monocytogenes serotype 4b str. 81-0592. It holds 6 reactions and 5 genes.
The model file names no subsystems; reactions are grouped by the subsystem or pathway that their identifiers have in BiGG, VMH, KEGG or MetaCyc, so a group may be only a fragment of its pathway.
Gene identifiers with a prefix, such as dsu:Dsui_1821, appear to be sequence matches in KEGG and can belong to other species.

reaction | equation | compartment | EC | gene rule | PMID
rxn14136_c: 4-isopropenyl-7-methyloxepan-2-one lactonohydrolase | (4S,7R)-4-Isopropenyl-7-methyl-2-oxo-oxepanone + H2O => (3S)-6-Hydroxy-3-isopropenyl-heptanoate + H+ | cytosol | 3.1.1.83 | dsu:Dsui_1821 or brc:BCCGELA001_30945 or lmoi:VV02_16325 | -
rxn02772_c: Perillyl-alcohol:NAD+ oxidoreductase | Perillyl alcohol + NAD <=> Perillaldehyde + NADH + H+ | cytosol | 1.1.1.144 | ag:AAC25032 | -
rxn16230_c: limonene,NADPH:oxygen oxidoreductase | (+)-Limonene + NADPH + O2 + H+ => Limonene oxide + H2O + NADP | cytosol | 1.14.13.107 | mthn:4412656_02907 | -
rxn16222_c: (S)-limonene,NADH:oxygen oxidoreductase | NADH + O2 + H+ + Limonene => (4S)-Limonene-1,2-epoxide + H2O + NAD | cytosol | 1.14.13.107 | mthn:4412656_02907 | -
rxn04264_c: Limonene 1,2-Monooxygenase | NADH + O2 + H+ + (+)-Limonene => H2O + NAD + Limonene oxide | cytosol | 1.14.13.107 | mthn:4412656_02907 | -
rxn16226_c: (S)-limonene,NADPH:oxygen oxidoreductase | NADPH + O2 + H+ + Limonene => H2O + NADP + (4S)-Limonene-1,2-epoxide | cytosol | 1.14.13.107 | mthn:4412656_02907 | -

Genes: dsu:Dsui_1821, brc:BCCGELA001_30945, lmoi:VV02_16325, ag:AAC25032, mthn:4412656_02907